Citric acid cycle in Blautia nov ERR1022294
Subsystem of AGORA2 Blautia nov ERR1022294, a genome-scale metabolic model of Blautia nov ERR1022294, version 2.01. It holds 10 reactions and 7 genes.

reaction | equation | compartment | EC | gene rule | PMID
Oxaloacetate synthase, reversible | Citrate + Coenzyme A + proton ⇌ Acetyl-CoA + Water + Oxaloacetate | cytosol | 2.3.3.1, 2.3.3.3, 4.1.3.7 | ERR1022294.contigs.RAST.CDS.159 | -
Malate Dehydrogenase | L-malate + Nicotinamide adenine dinucleotide ⇌ proton + Nicotinamide adenine dinucleotide - reduced + Oxaloacetate | cytosol | 1.1.1.299, 1.1.1.37 | ERR1022294.contigs.RAST.CDS.2425 | -
phosphoenolpyruvate carboxykinase | ATP + Oxaloacetate ⇌ ADP + Carbon dioxide + Phosphoenolpyruvate | cytosol | 4.1.1.49 | ERR1022294.contigs.RAST.CDS.2118 | -
succinate dehyrdogenase | Flavin adenine dinucleotide reduced + Ubiquinone-8 ⇌ Flavin adenine dinucleotide oxidized + Ubiquinol-8 | cytosol | 1.3.99.1 | ERR1022294.contigs.RAST.CDS.1348 and ERR1022294.contigs.RAST.CDS.1347 | -
fumarate reductase | Fumarate + Menaquinol 8 → Menaquinone 8 + Succinate | cytosol | 1.3.99.1 | ERR1022294.contigs.RAST.CDS.1348 or (ERR1022294.contigs.RAST.CDS.1347 and ERR1022294.contigs.RAST.CDS.1348) | -
succinate dehydrogenase | Flavin adenine dinucleotide oxidized + Succinate ⇌ Flavin adenine dinucleotide reduced + Fumarate | cytosol | 1.3.5.2 | unknown gene and ERR1022294.contigs.RAST.CDS.1348 and ERR1022294.contigs.RAST.CDS.1347 | -
fumarate reductase | 2-Demethylmenaquinol 8 + Fumarate → 2-Demethylmenaquinone 8 + Succinate | cytosol | 1.3.99.1 | ERR1022294.contigs.RAST.CDS.1348 or (ERR1022294.contigs.RAST.CDS.1347 and ERR1022294.contigs.RAST.CDS.1348) | -
succinate dehydrogenase (irreversible) | Ubiquinone-8 + Succinate → Fumarate + Ubiquinol-8 | cytosol | 1.3.5.2 | ERR1022294.contigs.RAST.CDS.1348 or (ERR1022294.contigs.RAST.CDS.1347 and ERR1022294.contigs.RAST.CDS.1348) | -
fumarate reductase | Fumarate + Ubiquinol-8 → Ubiquinone-8 + Succinate | cytosol | 1.3.99.1 | - | -
Fumarase | Fumarate + Water ⇌ L-malate | cytosol | 4.2.1.2 | ERR1022294.contigs.RAST.CDS.114 or ERR1022294.contigs.RAST.CDS.113 | -